biotin biosynthesis I in Frondihabitans sp. Leaf304
Subsystem of Frondihabitans sp. Leaf304 (dtriadis/ModelSEEDpy), a genome-scale metabolic model of Frondihabitans sp. Leaf304. It holds 3 reactions and 4 genes.
The model file names no subsystems; reactions are grouped by the subsystem or pathway that their identifiers have in BiGG, VMH, KEGG or MetaCyc, so a group may be only a fragment of its pathway.

1. 3-oxo-glutaryl-[acp] methyl ester synthase (rxn47768_c0)
   Malonyl-acyl-carrierprotein- + Malonyl-acp-methyl-ester <-> CO2 + ACP + 3-Ketoglutaryl-ACP-methyl-ester  (cytosol)
   Genes: ASF54_RS02055 or ASF54_RS06395 or ASF54_RS13360

2. 3-oxo-glutaryl-[acp] methyl ester reductase (rxn21857_c0), EC 1.1.1.100
   NADPH + H+ + 3-Ketoglutaryl-ACP-methyl-ester <-> NADP + 3-Hydroxyglutaryl-ACP-methyl-ester  (cytosol)
   Genes: ASF54_RS01120

3. 3-oxo-pimeloyl-[acp] methyl ester reductase (rxn21861_c0), EC 1.1.1.100
   NADPH + H+ + 3-Ketopimeloyl-ACP-methyl-esters <-> NADP + 3-hydroxypimeloyl-ACP-methyl-esters  (cytosol)
   Genes: ASF54_RS01120

Genes: ASF54_RS01120, ASF54_RS02055, ASF54_RS06395, ASF54_RS13360